One subsystem of BPE_RA8 (Devlin-Moyer/macaw), a genome-scale metabolic model of an organism or community that the file does not name: 5 reactions and 11 genes.

1. (S)-3-hydroxybutyryl-CoA dehydrogenase;hydroxybutyryl-coA dehydrogenase;(S)-3-hydroxybutanoyl-CoA dehydrogeanse, EC 1.1.1.35
   NAD+ + (S)-3-hydroxybutanoyl-CoA ⇌ acetoacetyl-CoA + NADH + H+  (system)
   Genes: BP0217

2. acetyl-CoA acetyltransferase;acetyl-CoA C-acetyltransferase;acetoacetyl-CoA beta-ketothiolase;acetoacetyl-CoA thiolase, EC 2.3.1.9
   2 acetyl-CoA ⇌ acetoacetyl-CoA + CoA  (system)
   Genes: BP0422 or BP0447 or BP2059

3. (S)-3-hydroxybutanoyl-CoA hydro-lyase (crotonoyl-CoA-forming);3-hydroxybutyryl-CoA dehydratase;crotonase;(S)-3-hydroxybutanoyl-CoA hydratase;crotonyl-CoA hydratase, EC 4.2.1.150
   (S)-3-hydroxybutanoyl-CoA ⇌ crotonyl-CoA + H2O  (system)
   Genes: BP0417 or BP0534 or BP1782 or BP2550

4. butyryl-CoA dehydrogenase;butanoyl-CoA dehydrogenase, EC 1.3.8.1
   crotonyl-CoA + ETF-Reduced → butanoyl-CoA + ETF-Oxidized + H+  (system)
   Genes: BP0310 or BP0634
   Evidence: PMID 13130521, 13319294, 13130522, 7601336

5. phosphotransbutyrylase, EC 2.3.1.19
   butanoyl-CoA + phosphate ⇌ butanoyl phosphate + CoA  (system)
   Genes: BP1004

Genes: BP0217, BP0422, BP0447, BP2059, BP0417, BP0534, BP1782, BP2550, BP0310, BP0634, BP1004

Subsystem: pyruvate fermentation to butanoate